import in Arabidopsis thaliana
Subsystem of ArabidopsisCoreModel (ankueken/concordant_complexes), a genome-scale metabolic model of Arabidopsis thaliana. It holds 8 reactions.

1. Import Photon (Im_hnu)
   -> Photon  (chloroplast)
   Genes: unknown gene

2. Import CO2 (Im_CO2)
   -> CO2, carbon dioxide  (cytosol)
   Genes: unknown gene

3. Import H2O (Im_H2O)
   -> H2O, water  (cytosol)
   Genes: unknown gene

4. Import Pi (Im_Pi)
   3 ATP [cytosol] + 3 H2O, water [cytosol] -> 2 H+, proton [chloroplast] + Orthophosphate [chloroplast] + 3 ADP [cytosol] + 3 Orthophosphate [cytosol]
   Genes: unknown gene

5. Import NO3 (Im_NO3)
   2 ATP + 2 H2O, water -> 2 ADP + 2 H+, proton + 2 Orthophosphate + Nitrate  (cytosol)
   Genes: unknown gene

6. Import SO4 (Im_SO4)
   3 ATP + 3 H2O, water -> 3 ADP + 3 H+, proton + 3 Orthophosphate + Sulfate  (cytosol)
   Genes: unknown gene

7. Import NH4 (Im_NH4)
   -> Ammonia  (cytosol)
   Genes: unknown gene

8. Import H2S (Im_H2S)
   -> Hydrogen sulfide  (cytosol)
   Genes: unknown gene